One subsystem of Eramosum.tcds.top3.gramPosN.cim8.manual (NoraBeier/cAAMsGEMs_of_SIHUMIx), a genome-scale metabolic model of an organism or community that the file does not name: 6 reactions and 4 genes.
The model file names no subsystems; reactions are grouped by the subsystem or pathway that their identifiers have in BiGG, VMH, KEGG or MetaCyc, so a group may be only a fragment of its pathway.

1. GALt2_3
   Beta D-Galactose [extracellular space] + H+ [extracellular space] → Beta D-Galactose [cytosol] + H+ [cytosol]

2. MALt3r
   H+ [extracellular space] + L-Malate [cytosol] → H+ [cytosol] + L-Malate [extracellular space]
   Genes: lcl_CP036346_1_prot_QMW76046_1_3016

3. NAt6
   H+ [extracellular space] + Sodium [extracellular space] → H+ [cytosol] + Sodium [cytosol]
   Genes: lcl_CP036346_1_prot_QMW74982_1_1923

4. D sorbitol transport in via proton symport
   H+ [extracellular space] + D-Sorbitol [extracellular space] → H+ [cytosol] + D-Sorbitol [cytosol]
   MetaNetX MNXR104291

5. Major Facilitator(MFS) TCDB:2.A.18.6.3
   L-Aspartate [extracellular space] + Sodium [extracellular space] → L-Aspartate [cytosol] + Sodium [cytosol]
   Genes: lcl_CP036346_1_prot_QMW75980_1_2949
   MetaNetX MNXR96086

6. Major Facilitator(MFS) TCDB:2.A.1.14.6
   Sodium [extracellular space] + Phosphate [extracellular space] → Sodium [cytosol] + Phosphate [cytosol]
   Genes: lcl_CP036346_1_prot_QMW73759_1_640
   MetaNetX MNXR102849

Genes: lcl_CP036346_1_prot_QMW76046_1_3016, lcl_CP036346_1_prot_QMW74982_1_1923, lcl_CP036346_1_prot_QMW75980_1_2949, lcl_CP036346_1_prot_QMW73759_1_640

Subsystem: Secondary transporters